Histidine metabolism in Escherichia coli
Subsystem of Escherichia_coli_iCH360 (marco-corrao/metabolic_modelling), a genome-scale metabolic model of Escherichia coli. It holds 10 reactions and 9 genes.
The model file names no subsystems; reactions are grouped by the subsystem or pathway that their identifiers have in BiGG, VMH, KEGG or MetaCyc, so a group may be only a fragment of its pathway.

- ATP + Alpha-D-Ribose 5-phosphate <-> AMP + H+ + 5-Phospho-alpha-D-ribose 1-diphosphate in the cytosol. Phosphoribosylpyrophosphate synthetase (EC 2.7.6.1), encoded by prs.
- ATP + 5-Phospho-alpha-D-ribose 1-diphosphate -> Diphosphate + 1-(5-Phosphoribosyl)-ATP in the cytosol. ATP phosphoribosyltransferase (EC 2.4.2.17), encoded by hisG.
- H2O + 1-(5-Phosphoribosyl)-ATP -> H+ + Diphosphate + 1-(5-Phosphoribosyl)-AMP in the cytosol. Phosphoribosyl-ATP pyrophosphatase (EC 3.6.1.31), encoded by hisI.
- H2O + 1-(5-Phosphoribosyl)-AMP -> 1-(5-Phosphoribosyl)-5-[(5-phosphoribosylamino)methylideneamino]imidazole-4-carboxamide in the cytosol. Phosphoribosyl-AMP cyclohydrolase (EC 3.5.4.19), encoded by hisI.
- 1-(5-Phosphoribosyl)-5-[(5-phosphoribosylamino)methylideneamino]imidazole-4-carboxamide <-> 5-[(5-phospho-1-deoxyribulos-1-ylamino)methylideneamino]-1-(5-phosphoribosyl)imidazole-4-carboxamide in the cytosol. 1-(5-phosphoribosyl)-5-[(5-phosphoribosylamino)methylideneamino)imidazole-4-carboxamide isomerase (EC 5.3.1.16), encoded by hisA.
- L-Glutamine + 5-[(5-phospho-1-deoxyribulos-1-ylamino)methylideneamino]-1-(5-phosphoribosyl)imidazole-4-carboxamide -> 5-Amino-1-(5-Phospho-D-ribosyl)imidazole-4-carboxamide + D-erythro-1-(Imidazol-4-yl)glycerol 3-phosphate + L-Glutamate + H+ in the cytosol. Imidazole-glycerol-3-phosphate synthase (EC 4.1.3.-, 2.4.2.-), encoded by hisH and hisF.
- D-erythro-1-(Imidazol-4-yl)glycerol 3-phosphate -> H2O + 3-(Imidazol-4-yl)-2-oxopropyl phosphate in the cytosol. Imidazoleglycerol-phosphate dehydratase (EC 4.2.1.19), encoded by hisB.
- L-Glutamate + 3-(Imidazol-4-yl)-2-oxopropyl phosphate -> 2-Oxoglutarate + L-Histidinol phosphate in the cytosol. Histidinol-phosphate transaminase (EC 2.6.1.9), encoded by hisC.
- H2O + L-Histidinol phosphate -> L-Histidinol + Phosphate in the cytosol. Histidinol-phosphatase (EC 3.1.3.15), encoded by hisB.
- H2O + L-Histidinol + 2 NAD+ -> 3 H+ + L-Histidine + 2 NADH in the cytosol. Histidinol dehydrogenase (EC 1.1.1.23), encoded by hisD.

Genes: hisG, hisD, hisB, prs, hisI, hisA, hisC, hisH, hisF